A KEGG organism pathway
Organism: Paenibacillus polymyxa M1 (Prokaryotes > Bacteria > Bacilli > Paenibacillus)
The steps and any description are KEGG's general ones. This genome's genes are matched to them by orthology.

Reaction sequence 1
Step 1: 5-Phospho-alpha-D-ribose 1-diphosphate <=> 1-(5-Phospho-D-ribosyl)-ATP. 1-(5-Phospho-D-ribosyl)-ATP + Diphosphate <=> ATP + 5-Phospho-alpha-D-ribose 1-diphosphate (R01071, EC 2.4.2.17). Catalysed by ATP phosphoribosyltransferase: hisG (PPM_0151); ATP phosphoribosyltransferase regulatory subunit: hisZ (PPM_0150).
Step 2: 1-(5-Phospho-D-ribosyl)-ATP => Phosphoribosyl-AMP. 1-(5-Phospho-D-ribosyl)-ATP + H2O <=> Phosphoribosyl-AMP + Diphosphate (R04035, EC 3.6.1.31). Catalysed by phosphoribosyl-AMP cyclohydrolase / phosphoribosyl-ATP pyrophosphohydrolase: hisI (PPM_0157).
Step 3: Phosphoribosyl-AMP => 5-(5-Phospho-D-ribosylaminoformimino)-1-(5-phosphoribosyl)-imidazole-4-carboxamide. Phosphoribosyl-AMP + H2O <=> 5-(5-Phospho-D-ribosylaminoformimino)-1-(5-phosphoribosyl)-imidazole-4-carboxamide (R04037, EC 3.5.4.19). Catalysed by phosphoribosyl-AMP cyclohydrolase / phosphoribosyl-ATP pyrophosphohydrolase: hisI.
Step 4: 5-(5-Phospho-D-ribosylaminoformimino)-1-(5-phosphoribosyl)-imidazole-4-carboxamide <=> N-(5'-Phospho-D-1'-ribulosylformimino)-5-amino-1-(5''-phospho-D-ribosyl)-4-imidazolecarboxamide (R04640, EC 5.3.1.16). Catalysed by phosphoribosylformimino-5-aminoimidazole carboxamide ribotide isomerase: hisA (PPM_0155).
Step 5: N-(5'-Phospho-D-1'-ribulosylformimino)-5-amino-1-(5''-phospho-D-ribosyl)-4-imidazolecarboxamide => D-erythro-1-(Imidazol-4-yl)glycerol 3-phosphate. N-(5'-Phospho-D-1'-ribulosylformimino)-5-amino-1-(5''-phospho-D-ribosyl)-4-imidazolecarboxamide + L-Glutamine <=> D-erythro-1-(Imidazol-4-yl)glycerol 3-phosphate + 1-(5'-Phosphoribosyl)-5-amino-4-imidazolecarboxamide + L-Glutamate (R04558, EC 4.3.2.10). Catalysed by imidazole glycerol-phosphate synthase subunit HisF: hisF (PPM_0156); imidazole glycerol-phosphate synthase subunit HisH: hisH (PPM_0154).
Step 6: D-erythro-1-(Imidazol-4-yl)glycerol 3-phosphate => 3-(Imidazol-4-yl)-2-oxopropyl phosphate. D-erythro-1-(Imidazol-4-yl)glycerol 3-phosphate <=> 3-(Imidazol-4-yl)-2-oxopropyl phosphate + H2O (R03457, EC 4.2.1.19). Catalysed by imidazoleglycerol-phosphate dehydratase: hisB (PPM_0153).
Step 7: 3-(Imidazol-4-yl)-2-oxopropyl phosphate <=> L-Histidinol phosphate. L-Histidinol phosphate + 2-Oxoglutarate <=> 3-(Imidazol-4-yl)-2-oxopropyl phosphate + L-Glutamate (R03243, EC 2.6.1.9). Catalysed by histidinol-phosphate aminotransferase: hisC (PPM_2924).
Step 8: L-Histidinol phosphate => L-Histidinol. L-Histidinol phosphate + H2O <=> L-Histidinol + Orthophosphate (R03013, EC 3.1.3.15). Catalysed by histidinol-phosphatase (PHP family): hisJ1 (PPM_0158), hisJ3 (PPM_4062).
Step 9: L-Histidinol => L-Histidinal. L-Histidinol + NAD+ <=> L-Histidinal + NADH + H+ (R03012, EC 1.1.1.23). Catalysed by histidinol dehydrogenase: hisD (PPM_0152).
Step 10: L-Histidinal => L-Histidine. L-Histidinal + H2O + NAD+ <=> L-Histidine + NADH + H+ (R01163, EC 1.1.1.23). Catalysed by histidinol dehydrogenase: hisD.

Further reactions
- Imidazole-4-acetaldehyde => Imidazole-4-acetate. Imidazole-4-acetaldehyde + NAD+ + H2O <=> Imidazole-4-acetate + NADH + H+ (R04065, EC 1.2.1.3). Catalysed by aldehyde dehydrogenase (NAD+): aldH (PPM_0074).

The pathway described above: Histidine metabolism - Paenibacillus polymyxa M1
KEGG pathway ppo00340
Class: Metabolism > Amino acid metabolism

Modules complete in this genome
- Histidine biosynthesis, PRPP => histidine (M00026)
